Path2Models BMID000000140332: Methane metabolism
Organism: Rhodopseudomonas palustris (strain BisB5)
32 reactions and 88 genes.
The model assigns no subsystems; reactions are grouped by the KEGG pathway of their KEGG reaction, so a group may be only a fragment of its pathway. Arrows are two-way because the pipeline did not curate directions.

reaction | equation | compartment | EC | gene rule | PMID
MNXR2184_i: D-fructose-1,6-bisphosphate D-glyceraldehyde-3-phosphate-lyase (glycerone-phosphate-forming) | D-fructofuranose 1,6-bisphosphate(4-) <-> D-glyceraldehyde 3-phosphate + glycerone phosphate | intracellular | 4.1.2.13 | RPD_1053 or RPD_4317 or MetaCyc_GHDC_1881_MONOMER or MetaCyc_GHDC_1075_MONOMER or MetaCyc_GHDC_4387_MONOMER | -
MNXR39694_i: ATP:D-fructose-6-phosphate 1-phosphotransferase | H(+) + D-fructofuranose 1,6-bisphosphate(4-) + ADP <-> ATP + beta-D-fructofuranose 6-phosphate(2-) | intracellular | 2.7.1.11 | RPD_0347 or RPD_1050 or RPD_2496 | -
MNXR39683_i: D-Fructose-1,6-bisphosphate 1-phosphohydrolase | H2O + D-fructofuranose 1,6-bisphosphate(4-) <-> beta-D-fructofuranose 6-phosphate(2-) + phosphate | intracellular | 3.1.3.11 | RPD_1050 or RPD_2496 or RPD_0347 or MetaCyc_GHDC_1072_MONOMER or MetaCyc_GHDC_2533_MONOMER | -
MNXR32268_i: 3-Phosphoserine:2-oxoglutarate aminotransferase | 2-oxoglutarate + O-phospho-L-serine <-> 3-phospho-hydroxypyruvate + L-glutamate | intracellular | 2.6.1.52 | RPD_3906 or MetaCyc_GHDC_3968_MONOMER | -
MNXR4184_i: 3-Phospho-D-glycerate:NAD+ 2-oxidoreductase | H(+) + NADH(2-) + 3-phospho-hydroxypyruvate <-> 3-phospho-D-glycerate + NAD(+) | intracellular | 1.1.1.95 | RPD_3905 or RPD_4078 or MetaCyc_GHDC_3967_MONOMER | -
MNXR4195_i: 2-Phospho-D-glycerate 2,3-phosphomutase | 3-phospho-D-glycerate <-> 2-phospho-D-glycerate | intracellular | 5.4.2.1, 5.4.2.4 | RPD_0384 or RPD_0651 or RPD_1313 or MetaCyc_GHDC_668_MONOMER or MetaCyc_GHDC_1336_MONOMER or MetaCyc_GHDC_3259_MONOMER or MetaCyc_GHDC_396_MONOMER | -
MNXR1898_i: 2-phospho-D-glycerate hydro-lyase (phosphoenolpyruvate-forming) | H2O + phosphoenolpyruvate <-> 2-phospho-D-glycerate | intracellular | 4.2.1.11 | RPD_2816 or MetaCyc_GHDC_2860_MONOMER | -
MNXR2757_i: ATP:(R)-glycerate 2-phosphotransferase | H(+) + 2-phospho-D-glycerate + ADP <-> D-glycerate + ATP | intracellular | 2.7.1.165, 2.7.1.31 | MetaCyc_GHDC_1925_MONOMER | -
MNXR2769_i: D-Glycerate:NAD+ 2-oxidoreductase | H(+) + NADH(2-) + 3-hydroxypyruvate <-> D-glycerate + NAD(+) | intracellular | 1.1.1.26, 1.1.1.29, 1.1.1.79, 1.1.1.81 | RPD_1897 or RPD_0217 | -
MNXR3464_i: (S)-malate:NAD+ oxidoreductase | H(+) + NADH(2-) + oxaloacetate <-> NAD(+) + (S)-malate | intracellular | 1.1.1.299, 1.1.1.37, 1.1.1.38 | RPD_0535 or MetaCyc_GHDC_549_MONOMER | -
MNXR9750_i: (S)-Malate:CoA ligase (ADP-forming) | CoA + ATP + (S)-malate <-> (S)-malyl-CoA + ADP + phosphate | intracellular | 6.2.1.9 | MetaCyc_GHDC_550_MONOMER | -
MNXR7109_i: (3S)-3-carboxy-3-hydroxypropanoyl-CoA glyoxylate-lyase (acetyl-CoA-forming) | acetyl-CoA(4-) + glyoxylate <-> (S)-malyl-CoA | intracellular | 4.1.3.24 | MetaCyc_GHDC_510_MONOMER | -
MNXR2200_i: Formate:NAD+ oxidoreductase | formate + NAD(+) <-> NADH(2-) + CO(2) | intracellular | 1.2.1.2 | RPD_0621 or RPD_0623 or RPD_0624 or RPD_0625 or MetaCyc_GHDC_352_MONOMER or MetaCyc_GHDC_636_MONOMER or MetaCyc_GHDC_638_MONOMER or MetaCyc_GHDC_640_MONOMER | -
MNXR56605_i: pyruvate:ferredoxin 2-oxidoreductase (CoA-acetylating) | H(+) + CO(2) + reduced ferredoxin + acetyl-CoA(4-) <-> CoA + oxidized ferredoxin + pyruvate | intracellular | 1.2.7.-, 1.2.7.1 | RPD_1510 or RPD_1511 or RPD_1512 or RPD_1514 or RPD_0550 or RPD_2214 or RPD_2807 or RPD_2809 or RPD_2811 or RPD_2812 or RPD_0959 or MetaCyc_GHDC_1536_MONOMER or MetaCyc_GHDC_1537_MONOMER or MetaCyc_GHDC_1557_MONOMER or MetaCyc_GHDC_4072_MONOMER or MetaCyc_GHDC_4075_MONOMER | -
MNXR8397_i: carbon-monoxide,water:ferredoxin oxidoreductase | CO(2) + reduced ferredoxin <-> oxidized ferredoxin + H2O + carbon monoxide(1+) | intracellular | 1.2.7.4 | RPD_1022 or RPD_1024 or RPD_1624 or RPD_1782 or RPD_1783 or RPD_2257 or RPD_3715 | -
MNXR18594_i: carbon monoxide dehydrogenase/acetyl-CoA synthase (CODH/ACS) | H(+) + acetyl-CoA(4-) + 5,6,7,8-tetrahydromethanopterin(3-) <-> CoA + 5-methyl-5,6,7,8-tetrahydromethanopterin + carbon monoxide(1+) | intracellular | 1.2.7.4, 1.2.99.2, 2.1.1.245, 2.3.1.-, 2.3.1.169 | RPD_1022 or RPD_1024 or RPD_1624 or RPD_1782 or RPD_1783 or RPD_2257 or RPD_3715 | -
MNXR4414_i: ATP:pyruvate,water phosphotransferase | H2O + pyruvate + ATP <-> 2 H(+) + AMP + phosphoenolpyruvate + phosphate | intracellular | 2.7.9.2 | RPD_1402 or RPD_2327 | -
MNXR4381_i: phosphate:oxaloacetate carboxy-lyase (adding phosphate;phosphoenolpyruvate-forming) | H(+) + oxaloacetate + phosphate <-> CO(2) + H2O + phosphoenolpyruvate | intracellular | 4.1.1.31 | RPD_1876 or RPD_0365 | -
MNXR6148_i: formate:NADP+ oxidoreductase | formate + NADP(+) <-> CO(2) + NADPH | intracellular | 1.2.1.2, 1.2.1.43 | RPD_0621 or RPD_0623 or RPD_0624 or RPD_0625 or MetaCyc_GHDC_638_MONOMER | -
MNXR2062_i: S-(hydroxymethyl)glutathione dehydrogenase | H(+) + NADH(2-) + S-formylglutathionate(1-) <-> S-(hydroxymethyl)glutathione(1-) + NAD(+) | intracellular | 1.-.-.-, 1.1.1.284 | RPD_2034 | -
MNXR2064_i: S-(hydroxymethyl)glutathione synthase | formaldehyde + glutathione <-> S-(hydroxymethyl)glutathione(1-) | intracellular | 4.4.1.22 | - | -
MNXR640_i: methanol:NAD+ oxidoreductase | H(+) + NADH(2-) + formaldehyde <-> methanol + NAD(+) | intracellular | 1.1.1.244 | RPD_0223 or RPD_0617 | -
MNXR10335_i: Methanol:oxygen oxidereductase | hydrogen peroxide + formaldehyde <-> methanol + dioxygen | intracellular | 1.1.3.13 | RPD_0223 or RPD_0617 | -
MNXR14745_i: methanol:ferricytochrome-c oxidoreductase | 2 H(+) + 2 ferrocytochrome c + formaldehyde <-> methanol + 2 ferricytochrome c | intracellular | 1.1.2.7 | RPD_0223 or RPD_0617 | -
MNXR4486_i: O-phospho-L-serine phosphohydrolase | H2O + O-phospho-L-serine <-> L-serine + phosphate | intracellular | 3.1.3.2, 3.1.3.26, 3.1.3.3, 3.1.3.8 | RPD_2096 or MetaCyc_GHDC_2124_MONOMER | -
MNXR5465_i: L-Serine:glyoxylate aminotransferase | L-serine + glyoxylate <-> glycine + 3-hydroxypyruvate | intracellular | 2.6.1.45 | RPD_0780 or RPD_2305 or RPD_2671 or MetaCyc_GHDC_800_MONOMER | -
MNXR2619_i: 5,10-Methylenetetrahydrofolate:glycine hydroxymethyltransferase | (6R)-5,10-methylenetetrahydrofolate + H2O + glycine <-> L-serine + (6S)-5,6,7,8-tetrahydrofolate | intracellular | 2.1.2.1 | RPD_2305 or RPD_2671 or RPD_1733 or MetaCyc_GHDC_2338_MONOMER or MetaCyc_GHDC_2714_MONOMER | -
MNXR18595_i: 5,10-methylenetetrahydromethanopterin:glycine hydroxymethyltransferase | H2O + glycine + 5,10-methylenetetrahydromethanopterin(3-) <-> L-serine + 5,6,7,8-tetrahydromethanopterin(3-) | intracellular | 2.1.2.-, 2.1.2.1 | RPD_2305 or RPD_2671 | -
MNXR390_i: ATP:acetate phosphotransferase | acetyl phosphate(2-) + ADP <-> acetate + ATP | intracellular | 2.7.2.1, 2.7.2.15 | RPD_1128 or MetaCyc_GHDC_1150_MONOMER | -
MNXR453_i: Acetate:CoA ligase (AMP-forming) | diphosphate(3-) + AMP + acetyl-CoA(4-) <-> CoA + acetate + ATP | intracellular | 6.2.1.1 | RPD_0474 or RPD_3103 or RPD_3298 or RPD_3984 or MetaCyc_GHDC_488_MONOMER | -
MNXR55332_i: Hydrogen:Coenzyme F420 oxidoreductase | H(+) + reduced coenzyme F420 <-> H(+) + coenzyme gamma-F420-2(4-) + H2 | intracellular | 1.12.98.1 | RPD_3777 or MetaCyc_GHDC_3839_MONOMER | -
MNXR4502_i: acetyl-CoA:phosphate acetyltransferase | CoA + acetyl phosphate(2-) <-> acetyl-CoA(4-) + phosphate | intracellular | 2.3.1.8 | MetaCyc_GHDC_1149_MONOMER | -

Genes: RPD_1053, RPD_4317, MetaCyc_GHDC_1881_MONOMER, MetaCyc_GHDC_1075_MONOMER, MetaCyc_GHDC_4387_MONOMER, RPD_2816, MetaCyc_GHDC_2860_MONOMER, RPD_0384, RPD_0651, RPD_1313, MetaCyc_GHDC_668_MONOMER, MetaCyc_GHDC_1336_MONOMER, MetaCyc_GHDC_3259_MONOMER, MetaCyc_GHDC_396_MONOMER, RPD_0347, RPD_1050, RPD_2496, MetaCyc_GHDC_1072_MONOMER, MetaCyc_GHDC_2533_MONOMER, RPD_1510, RPD_1511, RPD_1512, RPD_1514, RPD_0550, RPD_2214, RPD_2807, RPD_2809, RPD_2811, RPD_2812, RPD_0959, MetaCyc_GHDC_1536_MONOMER, MetaCyc_GHDC_1537_MONOMER, MetaCyc_GHDC_1557_MONOMER, MetaCyc_GHDC_4072_MONOMER, MetaCyc_GHDC_4075_MONOMER, RPD_0474, RPD_3103, RPD_3298, RPD_3984, MetaCyc_GHDC_488_MONOMER, RPD_0535, MetaCyc_GHDC_549_MONOMER, RPD_0780, RPD_2305, RPD_2671, MetaCyc_GHDC_800_MONOMER, RPD_3905, RPD_4078, MetaCyc_GHDC_3967_MONOMER, RPD_3906, MetaCyc_GHDC_3968_MONOMER, RPD_2096, MetaCyc_GHDC_2124_MONOMER, RPD_1733, MetaCyc_GHDC_2338_MONOMER, MetaCyc_GHDC_2714_MONOMER, RPD_1897, RPD_0217, RPD_1128, MetaCyc_GHDC_1150_MONOMER, RPD_1876, RPD_0365, RPD_0621, RPD_0623, RPD_0624, RPD_0625, MetaCyc_GHDC_352_MONOMER, MetaCyc_GHDC_636_MONOMER, MetaCyc_GHDC_638_MONOMER, MetaCyc_GHDC_640_MONOMER, RPD_1022, RPD_1024, RPD_1624, RPD_1782, RPD_1783, RPD_2257, RPD_3715, RPD_2034, RPD_3777, MetaCyc_GHDC_3839_MONOMER, RPD_0223, RPD_0617, RPD_1402, RPD_2327, MetaCyc_GHDC_550_MONOMER, MetaCyc_GHDC_510_MONOMER, MetaCyc_GHDC_1149_MONOMER, MetaCyc_GHDC_1925_MONOMER